Pathway: Microbial metabolism in diverse environments - Butyrate-producing bacterium SM4/1
KEGG pathway bprm01120
Organism: Butyrate-producing bacterium SM4/1 (Prokaryotes > Bacteria > Clostridia > unclassified Eubacteriales)
Derived from the reference map by orthology, which does not show that the pathway is active here.
Only part of this genome's gene assignments is listed here.
Class: Pathway map

## Formaldehyde assimilation, ribulose monophosphate pathway (module M00345, partly present)
(1) D-Ribulose 5-phosphate + Formaldehyde <=> D-arabino-Hex-3-ulose 6-phosphate. Reaction R05338.
(2) D-arabino-Hex-3-ulose 6-phosphate <=> D-Fructose 6-phosphate. Reaction R05339.
(3) D-Fructose 6-phosphate <=> D-Fructose 1,6-bisphosphate. ATP + D-Fructose 6-phosphate <=> ADP + D-Fructose 1,6-bisphosphate (R00756, EC 2.7.1.11). Catalysed by ATP-dependent phosphofructokinase / diphosphate-dependent phosphofructokinase: CL3_05290.
(4) D-Fructose 1,6-bisphosphate <=> D-Glyceraldehyde 3-phosphate. D-Fructose 1,6-bisphosphate <=> Glycerone phosphate + D-Glyceraldehyde 3-phosphate (R01068, EC 4.1.2.13). Catalysed by fructose-bisphosphate aldolase, class II: CL3_26250.

## Further reactions
Acetyl-CoA <=> Malonyl-CoA. ATP + Acetyl-CoA + HCO3- <=> ADP + Orthophosphate + Malonyl-CoA (R00742, EC 6.4.1.2). Catalysed by acetyl-CoA carboxylase biotin carboxyl carrier protein: CL3_09800.
Pyruvate <=> Phosphoenolpyruvate. ATP + Pyruvate + Orthophosphate <=> AMP + Phosphoenolpyruvate + Diphosphate (R00206, EC 2.7.9.1). Catalysed by pyruvate, orthophosphate dikinase: CL3_19690.
3-Phospho-D-glycerate <=> 3-Phospho-D-glyceroyl phosphate. ATP + 3-Phospho-D-glycerate <=> ADP + 3-Phospho-D-glyceroyl phosphate (R01512, EC 2.7.2.3). Catalysed by phosphoglycerate kinase: CL3_20290.
D-Erythrose 4-phosphate + Glycerone phosphate <=> Sedoheptulose 1,7-bisphosphate. Sedoheptulose 1,7-bisphosphate <=> Glycerone phosphate + D-Erythrose 4-phosphate (R01829, EC 4.1.2.13). Catalysed by fructose-bisphosphate aldolase, class II: CL3_26250.
D-Erythrose 4-phosphate + D-Fructose 6-phosphate <=> Sedoheptulose 7-phosphate + D-Glyceraldehyde 3-phosphate. Sedoheptulose 7-phosphate + D-Glyceraldehyde 3-phosphate <=> D-Erythrose 4-phosphate + D-Fructose 6-phosphate (R08575, EC 2.2.1.2). Catalysed by transaldolase: CL3_16510.
D-Glucono-1,5-lactone 6-phosphate <=> 6-Phospho-D-gluconate. D-Glucono-1,5-lactone 6-phosphate + H2O <=> 6-Phospho-D-gluconate (R02035, EC 3.1.1.31). Catalysed by 6-phosphogluconolactonase: CL3_15480.
D-Fructose 6-phosphate <=> alpha-D-Glucose 6-phosphate. alpha-D-Glucose 6-phosphate <=> D-Fructose 6-phosphate (R13199, EC 5.3.1.9). Catalysed by glucose-6-phosphate isomerase: CL3_03860.
alpha-D-Glucose 6-phosphate <=> beta-D-Glucose 6-phosphate (R02739, EC 5.3.1.9). Catalysed by glucose-6-phosphate isomerase: CL3_03860.
(3S)-3-Hydroxyadipyl-CoA <=> 3-Oxoadipyl-CoA. (3S)-3-Hydroxyadipyl-CoA + NAD+ <=> 3-Oxoadipyl-CoA + NADH + H+ (R06941, EC 1.1.1.157). Catalysed by 3-hydroxybutyryl-CoA dehydrogenase: CL3_07560.
Acetyl phosphate <=> Acetyl-CoA. Acetyl-CoA + Orthophosphate <=> CoA + Acetyl phosphate (R00230, EC 2.3.1.8). Catalysed by phosphate acetyltransferase: CL3_12840.
10-Formyltetrahydrofolate <=> 5,10-Methenyltetrahydrofolate. 5,10-Methenyltetrahydrofolate + H2O <=> 10-Formyltetrahydrofolate + H+ (R01655, EC 3.5.4.9). Catalysed by methylenetetrahydrofolate dehydrogenase (NADP+) / methenyltetrahydrofolate cyclohydrolase: CL3_24500.
5,10-Methenyltetrahydrofolate <=> 5,10-Methylenetetrahydrofolate. 5,10-Methylenetetrahydrofolate + NADP+ <=> 5,10-Methenyltetrahydrofolate + NADPH (R01220, EC 1.5.1.5). Catalysed by methylenetetrahydrofolate dehydrogenase (NADP+) / methenyltetrahydrofolate cyclohydrolase: CL3_24500.
Oxaloacetate <=> Phosphoenolpyruvate. ATP + Oxaloacetate <=> ADP + Phosphoenolpyruvate + CO2 (R00341, EC 4.1.1.49). Catalysed by phosphoenolpyruvate carboxykinase (ATP): CL3_20900.
3'-Phosphoadenylyl sulfate <=> Sulfite. Thioredoxin + 3'-Phosphoadenylyl sulfate <=> Thioredoxin disulfide + Sulfite + Adenosine 3',5'-bisphosphate (R02021, EC 1.8.4.8). Catalysed by phosphoadenosine phosphosulfate reductase: CL3_32720.
Pyruvate <=> Phosphoenolpyruvate. ATP + Pyruvate <=> ADP + Phosphoenolpyruvate (R00200, EC 2.7.1.40). Catalysed by pyruvate kinase: CL3_20530.
(S)-3-Hydroxybutanoyl-CoA <=> Acetoacetyl-CoA. (S)-3-Hydroxybutanoyl-CoA + NADP+ <=> Acetoacetyl-CoA + NADPH + H+ (R01976, EC 1.1.1.157). Catalysed by 3-hydroxybutyryl-CoA dehydrogenase: CL3_07560.
Hydroxymethylbilane <=> Uroporphyrinogen III. Hydroxymethylbilane <=> Uroporphyrinogen III + H2O (R03165, EC 4.2.1.75). Catalysed by uroporphyrinogen III methyltransferase / synthase: CL3_26750.
Uroporphyrinogen III <=> Precorrin 2. 2 S-Adenosyl-L-methionine + Uroporphyrinogen III <=> 2 S-Adenosyl-L-homocysteine + Precorrin 2 (R03194, EC 2.1.1.107). Catalysed by uroporphyrinogen III methyltransferase / synthase: CL3_26750.
3-Phospho-D-glycerate <=> 3-Phosphonooxypyruvate. 3-Phospho-D-glycerate + NAD+ <=> 3-Phosphonooxypyruvate + NADH + H+ (R01513, EC 1.1.1.95). Catalysed by D-3-phosphoglycerate dehydrogenase / 2-oxoglutarate reductase: CL3_21310.
Glycerone phosphate <=> Methylglyoxal. Glycerone phosphate <=> Methylglyoxal + Orthophosphate (R01016, EC 4.2.3.3). Catalysed by methylglyoxal synthase: CL3_12460, CL3_24010.
D-Fructose 6-phosphate <=> D-Fructose 1,6-bisphosphate. Diphosphate + D-Fructose 6-phosphate <=> Orthophosphate + D-Fructose 1,6-bisphosphate (R00764, EC 2.7.1.90). Catalysed by ATP-dependent phosphofructokinase / diphosphate-dependent phosphofructokinase: CL3_05290.
Glutaconyl-1-CoA <=> Crotonoyl-CoA. Glutaconyl-1-CoA <=> Crotonoyl-CoA + CO2 (R03028, EC 1.3.8.6, 7.2.4.5). Catalysed by carboxybiotin decarboxylase: CL3_29880; glutaconyl-CoA/methylmalonyl-CoA decarboxylase subunit delta: CL3_21450.
D-Lysine <=> 6-Amino-2-oxohexanoate. D-Lysine + 2-Oxo acid <=> 6-Amino-2-oxohexanoate + D-Amino acid (R02851, EC 2.6.1.21). Catalysed by D-alanine transaminase: CL3_34940.
alpha-D-Glucose 6-phosphate <=> beta-D-Fructose 6-phosphate (R02740, EC 5.3.1.9). Catalysed by glucose-6-phosphate isomerase: CL3_03860.
L-Aspartate 4-semialdehyde <=> (2S,4S)-4-Hydroxy-2,3,4,5-tetrahydrodipicolinate. L-Aspartate 4-semialdehyde + Pyruvate <=> (2S,4S)-4-Hydroxy-2,3,4,5-tetrahydrodipicolinate + H2O (R10147, EC 4.3.3.7). Catalysed by 4-hydroxy-tetrahydrodipicolinate synthase: CL3_29650.
Ammonia <=> L-Glutamine. ATP + L-Glutamate + Ammonia <=> ADP + Orthophosphate + L-Glutamine (R00253, EC 6.3.1.2). Catalysed by glutamine synthetase: CL3_26270.
Acrylic acid <=> Propenoyl-CoA. Acetyl-CoA + Acrylic acid <=> Acetate + Propenoyl-CoA (R05509, EC 2.8.3.12). Catalysed by glutaconate CoA-transferase, subunit A: CL3_21470; glutaconate CoA-transferase, subunit B: CL3_21490.
O-Phospho-L-serine <=> L-Serine. O-Phospho-L-serine + H2O <=> L-Serine + Orthophosphate (R00582, EC 3.1.3.3). Catalysed by phosphoserine / homoserine phosphotransferase: CL3_16140.
D-Fructose 1-phosphate <=> Glycerone phosphate. D-Fructose 1-phosphate <=> Glycerone phosphate + D-Glyceraldehyde (R02568, EC 4.1.2.13). Catalysed by fructose-bisphosphate aldolase, class II: CL3_26250.
beta-D-Glucose <=> beta-D-Glucose 6-phosphate. ATP + beta-D-Glucose <=> ADP + beta-D-Glucose 6-phosphate (R01600, EC 2.7.1.2). Catalysed by glucokinase: CL3_21060.
alpha-D-Glucose <=> alpha-D-Glucose 6-phosphate. ATP + alpha-D-Glucose <=> ADP + alpha-D-Glucose 6-phosphate (R01786, EC 2.7.1.2). Catalysed by glucokinase: CL3_21060.
Butanoyl-CoA <=> Crotonoyl-CoA. Butanoyl-CoA + FAD <=> FADH2 + Crotonoyl-CoA (R01175, EC 1.3.8.1). Catalysed by butyryl-CoA dehydrogenase: CL3_07570.
L-Homoserine <=> O-Phospho-L-homoserine. ATP + L-Homoserine <=> ADP + O-Phospho-L-homoserine (R01771, EC 2.7.1.39). Catalysed by phosphoserine / homoserine phosphotransferase: CL3_16140.
(S)-Lactate <=> Pyruvate. (S)-Lactate + NAD+ <=> Pyruvate + NADH + H+ (R00703, EC 1.1.1.27). Catalysed by L-lactate dehydrogenase: CL3_21400.
N-Succinyl-LL-2,6-diaminoheptanedioate <=> LL-2,6-Diaminoheptanedioate. N-Succinyl-LL-2,6-diaminoheptanedioate + H2O <=> Succinate + LL-2,6-Diaminoheptanedioate (R02734, EC 3.5.1.18). Catalysed by succinyl-diaminopimelate desuccinylase: CL3_05540.
LL-2,6-Diaminoheptanedioate <=> meso-2,6-Diaminoheptanedioate (R02735, EC 5.1.1.7). Catalysed by diaminopimelate epimerase: CL3_28070.
2-Aminoethylphosphonate <=> Phosphonoacetaldehyde. 2-Aminoethylphosphonate + Pyruvate <=> Phosphonoacetaldehyde + L-Alanine (R04152, EC 2.6.1.37). Catalysed by 2-aminoethylphosphonate-pyruvate transaminase: CL3_22330.
2,3,4,5-Tetrahydrodipicolinate <=> (2S,4S)-4-Hydroxy-2,3,4,5-tetrahydrodipicolinate. 2,3,4,5-Tetrahydrodipicolinate + NAD+ + H2O <=> (2S,4S)-4-Hydroxy-2,3,4,5-tetrahydrodipicolinate + NADH + H+ (R04198, EC 1.17.1.8). Catalysed by 4-hydroxy-tetrahydrodipicolinate reductase: CL3_04090.
2,3,4,5-Tetrahydrodipicolinate <=> (2S,4S)-4-Hydroxy-2,3,4,5-tetrahydrodipicolinate. 2,3,4,5-Tetrahydrodipicolinate + NADP+ + H2O <=> (2S,4S)-4-Hydroxy-2,3,4,5-tetrahydrodipicolinate + NADPH + H+ (R04199, EC 1.17.1.8). Catalysed by 4-hydroxy-tetrahydrodipicolinate reductase: CL3_04090.
Biuret <=> Urea-1-carboxylate. Biuret + H2O <=> Urea-1-carboxylate + Ammonia (R05563, EC 3.5.1.84). Catalysed by biuret amidohydrolase: CL3_04340.
